EMBL GEMs Staphylococcus xylosus HKUOPL8: Lipids
Organism: Staphylococcus xylosus HKUOPL8
3 reactions and 2 genes.
The model file names no subsystems; reactions are grouped by the subsystem or pathway that their identifiers have in BiGG, VMH, KEGG or MetaCyc, so a group may be only a fragment of its pathway.

1. Acetyl CoA C acyltransferase  decanoyl CoA, EC 2.3.1.16
   Acetyl-CoA + Decanoyl CoA <-> 3-Oxododecanoyl-CoA + CoA  (cytosol)

2. Acyl CoA dehydrogenase  decanoyl CoA, EC 1.1.1, 1.3.99.3
   NAD+ + Decanoyl CoA <-> Trans-Dec-2-enoyl-CoA + H+ + NADH  (cytosol)

3. B-ketoacyl synthetase (n-C14:0), EC 2.3.1.41
   Acetyl-CoA + 17 H+ + 6 Malonyl-CoA + 12 NADPH -> 6 CO2 + 7 CoA + 5 H2O + 12 NADP+ + Tetradecanoate (n-C14:0)  (cytosol)
   Genes: WP_029379158.1 and DYA11_RS09315 [WP_029379159_1]